Tyrosine metabolism in Acinetobacter baumannii strain 470.2672
Subsystem of iCN718 strain model 470.2672, a genome-scale metabolic model of Acinetobacter baumannii strain 470.2672. It holds 17 reactions and 38 genes.

1. 5 carboxymethyl 2 hydroxymuconate delta isomerase (CMHMI), EC 5.3.3.10
   5-Carboxymethyl-2-hydroxymuconate → 5-Carboxy-2-oxohept-3-enedioate  (cytosol)
   Genes: ABAYE1465

2. Maleylacetoacetate isomerase (MACACI), EC 5.2.1.2
   4 Maleylacetoacetate C8H6O6 → 4 Fumarylacetoacetate C8H6O6  (cytosol)
   Genes: ABAYE0067

3. Fumarylacetoacetase (FUMAC), EC 3.7.1.2
   4 Fumarylacetoacetate C8H6O6 + H2O ⇌ Acetoacetate + Fumarate + H+  (cytosol)
   Genes: ABAYE0068

4. 3,4-Dihydroxyphenylethyleneglycol NAD+ oxidoreductase (34DHOXPEGOX), EC 1.1.1.1
   3,4-Dihydroxymandelaldehyde + H+ + NADH ⇌ 3,4-Dihydroxyphenylethyleneglycol + NAD+  (cytosol)
   Genes: ABAYE0763 or ABAYE1463 or ABAYE1522 or ABAYE1861 or p2ABAYE0004 or p3ABAYE0020 or p3ABAYE0024

5. Tyrosine transaminase (TYRTA), EC 2.6.1.1, 2.6.1.5, 2.6.1.57
   2-Oxoglutarate + L-Tyrosine ⇌ 3-(4-Hydroxyphenyl)pyruvate + L-Glutamate  (cytosol)
   Genes: ABAYE3130 or ABAYE3795 or ABAYE0951

6. 4 Hydroxyphenylpyruvateoxygen oxidoreductase (34HPPOR), EC 1.13.11.27
   3-(4-Hydroxyphenyl)pyruvate + O2 → CO2 + Homogentisate  (cytosol)
   Genes: ABAYE0064

7. HGENT
   Homogentisate + NADPH + O2 ⇌ CO2 + Genald + NADP+  (cytosol)

8. FBFM2
   NADH + O2 + Tyramine ⇌ Dopamine + NAD+  (cytosol)
   Genes: ABAYE0129 or ABAYE0435 or ABAYE2606 or ABAYE2614

9. CAOPT3
   Dopamine + O2 ⇌ 3,4-Dihydroxyphenylacetaldehyde + Hydrogen peroxide + Ammonium  (cytosol)
   Genes: tynA

10. DPCHR
   2-L-Carboxy-2,3-dihydroindole-5,6-quinone + H+ ⇌ CO2 + Dopamine  (cytosol)
   Genes: ABAYE1027

11. DHI56
   CO2 + Dopamine ⇌ Dhi562  (cytosol)

12. FBFM3
   4-Hydroxyphenylacetaldehyde + NADPH + O2 ⇌ S)-4-Hydroxymandelonitrile + NADP+  (cytosol)
   Genes: ABAYE0129 or ABAYE0435 or ABAYE2606 or ABAYE2614

13. FLAVO2
   H2O + H+ + 3-hydroxyphenylacetate + NADH + O2 ⇌ 3-4-Dihydroxyphenylacetate + NAD+  (cytosol)
   Genes: ABAYE3078

14. 4 hydroxyphenylacetate 3 monooxygenase nadh (HPA3MO), EC 1.14.14.9
   4-Hydroxyphenylacetate + H+ + NADH + O2 ⇌ 3-4-Dihydroxyphenylacetate + H2O + NAD+  (cytosol)
   Genes: ABAYE3078

15. CAOPT2
   O2 + Tyramine ⇌ 4-Hydroxyphenylacetate + Hydrogen peroxide + Ammonium  (cytosol)
   Genes: tynA

16. OMP
   N-methyltyraminium + S-Adenosyl-L-methionine ⇌ Hordenine + S-Adenosyl-L-homocysteine  (cytosol)
   Genes: ABAYE0624 or ABAYE2481 or ABAYE2566 or ABAYE2771 or ABAYE2871

17. BKCT
   Glycine + 4 Hydroxyphenylacetyl CoA C29H42N7O18P3S ⇌ CoA + 4-Hydroxyphenylacetylglycine  (cytosol)
   Genes: ABAYE0497 or ABAYE0625 or ABAYE1513 or ABAYE1675 or ABAYE1715 or ABAYE2153 or ABAYE2367 or ABAYE2457 or ABAYE2483 or ABAYE3572 or ABAYE3588 or ABAYE3697

Genes: ABAYE1465, ABAYE0067, ABAYE0763, ABAYE1463, ABAYE1522, ABAYE1861, p2ABAYE0004, p3ABAYE0020, p3ABAYE0024, ABAYE3078, ABAYE3130, ABAYE3795, ABAYE0951, ABAYE0068, ABAYE0064, ABAYE0129, ABAYE0435, ABAYE2606, ABAYE2614, tynA, ABAYE0624, ABAYE2481, ABAYE2566, ABAYE2771, ABAYE2871, ABAYE0497, ABAYE0625, ABAYE1513, ABAYE1675, ABAYE1715, ABAYE2153, ABAYE2367, ABAYE2457, ABAYE2483, ABAYE3572, ABAYE3588, ABAYE3697, ABAYE1027